Nitrogen metabolism in Klebsiella oxytoca E718
Subsystem of AGORA2 Klebsiella oxytoca E718, a genome-scale metabolic model of Klebsiella oxytoca E718, version 2.01. It holds 5 reactions and 5 genes.
Reactions are grouped by the subsystem they have in other AGORA2 strains.

1. Nitrogenase, EC 1.19.6.1
   16 ATP + 8 Reduced ferredoxin + 16 H2O + 2 Nitrogen → 16 ADP + 8 Oxidized ferredoxin + 2 Hydrogen + 12 H+ + 4 Ammonium + 16 phosphate  (cytoplasm)
   Genes: A225_RS18825 or A225_RS18830 or A225_RS18820

2. nitric oxide dioxygenase, EC 1.14.12.17
   NADH + 2 Nitric oxide + 2 O2 → H+ + NAD+ + 2 Nitrate  (cytoplasm)
   Genes: 1191061.3.4387_88.peg

3. nitrate reductase NADH, EC 1.7.1.1
   H+ + NADH + Nitrate → H2O + NAD+ + Nitrite  (cytoplasm)
   Genes: 1191061.3.3507_37.peg

4. nitrate reductase NADPH, EC 1.7.1.3
   H+ + NADPH + Nitrate → H2O + NADP+ + Nitrite  (cytoplasm)
   Genes: 1191061.3.3507_37.peg

5. nitric oxide dioxygenase, EC 1.14.12.17
   NADPH + 2 Nitric oxide + 2 O2 → H+ + NADP+ + 2 Nitrate  (cytoplasm)
   Genes: 1191061.3.4387_88.peg

Genes: A225_RS18825, A225_RS18830, A225_RS18820, 1191061.3.4387_88.peg, 1191061.3.3507_37.peg